Citrate cycle (TCA cycle) in Prevotella sp. UBA2874 (metagenomic species pangenome msp_0738)
Subsystem of Gut microbiome atlas model msp_0738, a genome-scale metabolic model of Prevotella sp. UBA2874 (metagenomic species pangenome msp_0738). It holds 11 reactions.
The model file names no subsystems; reactions are grouped by the subsystem or pathway that their identifiers have in BiGG, VMH, KEGG or MetaCyc, so a group may be only a fragment of its pathway.

1. Oxalosuccinate:NADP+ oxidoreductase (decarboxylating) (rxn00199), EC 1.1.1.42
   H+ + Oxalosuccinate → CO2 + 2-Oxoglutarate  (cytosol)

2. 2-oxoglutarate:ferredoxin oxidoreductase (decarboxylating) (rxn14048), EC 1.2.7.3
   CoA + 2-Oxoglutarate + 2 Oxidizedferredoxin → CO2 + 2 H+ + Succinyl-CoA + 2 Reducedferredoxin  (cytosol)

3. Succinate:CoA ligase (ADP-forming) (rxn00285), EC 6.2.1.4, 6.2.1.5
   ATP + CoA + Succinate ⇌ ADP + Phosphate + Succinyl-CoA  (cytosol)

4. (S)-malate:NAD+ oxidoreductase (rxn00248), EC 1.1.1.37
   NAD + L-Malate ⇌ NADH + Oxaloacetate + H+  (cytosol)

5. Pyruvate:carbon-dioxide ligase (ADP-forming) (rxn00250), EC 6.4.1.1
   ATP + Pyruvate + H2CO3 ⇌ ADP + Phosphate + Oxaloacetate + H+  (cytosol)

6. Citrate oxaloacetate-lyase ((pro-3S)-CH2COO- -> acetyl-CoA) (rxn00256), EC 2.3.3.1, 2.3.3.3, 4.1.3.7
   H2O + Acetyl-CoA + Oxaloacetate → CoA + H+ + Citrate  (cytosol)

7. citrate hydro-lyase (rxn00974), EC 4.2.1.3, 4.2.1.4
   Citrate ⇌ H2O + cis-Aconitate  (cytosol)

8. isocitrate hydro-lyase (rxn01388), EC 4.2.1.3
   Isocitrate ⇌ H2O + cis-Aconitate  (cytosol)

9. (S)-Malate hydro-lyase (rxn00799), EC 4.2.1.2
   L-Malate ⇌ H2O + Fumarate  (cytosol)

10. Succinate:ubiquinone oxidoreductase (rxn06109), EC 1.3.5.1
   Succinate + Q ⇌ Fumarate + QH2  (cytosol)

11. Isocitrate:NADP+ oxidoreductase (decarboxylating) (rxn01387), EC 1.1.1.42
   NADPH + H+ + Oxalosuccinate → NADP + Isocitrate  (cytosol)